# 2-Oxocarboxylic acid metabolism - Vagococcus fluvialis
KEGG pathway vfv01210
Organism: Vagococcus fluvialis (Prokaryotes > Bacteria > Bacilli > Vagococcus)
Projected from a reference pathway through KEGG orthologs, so not all of it need apply to this organism.
Class: Pathway map

## Pyruvate oxidation, pyruvate => acetyl-CoA (module M00307, complete in this genome)
Step 1: Pyruvate + Thiamin diphosphate => 2-(alpha-Hydroxyethyl)thiamine diphosphate. Pyruvate + Thiamin diphosphate <=> 2-(alpha-Hydroxyethyl)thiamine diphosphate + CO2 (R00014, EC 1.2.4.1). Catalysed by pyruvate dehydrogenase E1 component subunit alpha: pdhA (K5K99_07365), K5K99_09840; pyruvate dehydrogenase E1 component subunit beta: K5K99_07370, K5K99_09835.
Step 2: 2-(alpha-Hydroxyethyl)thiamine diphosphate + Enzyme N6-(lipoyl)lysine <=> [Dihydrolipoyllysine-residue acetyltransferase] S-acetyldihydrolipoyllysine + Thiamin diphosphate (R03270, EC 1.2.4.1). Catalysed by pyruvate dehydrogenase E1 component subunit alpha: pdhA, K5K99_09840; pyruvate dehydrogenase E1 component subunit beta: K5K99_07370, K5K99_09835.
Step 3: [Dihydrolipoyllysine-residue acetyltransferase] S-acetyldihydrolipoyllysine => Acetyl-CoA + Enzyme N6-(dihydrolipoyl)lysine. Acetyl-CoA + Enzyme N6-(dihydrolipoyl)lysine <=> CoA + [Dihydrolipoyllysine-residue acetyltransferase] S-acetyldihydrolipoyllysine (R02569, EC 2.3.1.12). Catalysed by pyruvate dehydrogenase E2 component (dihydrolipoyllysine-residue acetyltransferase): K5K99_06390, K5K99_07375, K5K99_09830, K5K99_12505.
Alternative to steps 1-3: Pyruvate => Acetyl-CoA. Pyruvate + CoA + NAD+ <=> Acetyl-CoA + CO2 + NADH + H+ (R00209, EC 1.2.1.104). Catalysed by pyruvate dehydrogenase E1 component subunit alpha: pdhA, K5K99_09840; pyruvate dehydrogenase E1 component subunit beta: K5K99_07370, K5K99_09835; dihydrolipoyl dehydrogenase: lpdA (K5K99_06395), lpdA (K5K99_07380), lpdA (K5K99_09850), lpdA (K5K99_11295), lpdA (K5K99_12520); pyruvate dehydrogenase E2 component (dihydrolipoyllysine-residue acetyltransferase): K5K99_06390, K5K99_07375, K5K99_09830, K5K99_12505. Alternatively: 2 Reduced ferredoxin + Acetyl-CoA + CO2 + 2 H+ <=> 2 Oxidized ferredoxin + Pyruvate + CoA (R01196, EC 1.2.7.1). Catalysed by pyruvate-ferredoxin/flavodoxin oxidoreductase: nifJ (K5K99_07230), nifJ (K5K99_12320). Alternatively: Pyruvate + CoA + Oxidized flavodoxin <=> Acetyl-CoA + CO2 + Reduced flavodoxin (R10866, EC 1.2.8.1). Catalysed by pyruvate-ferredoxin/flavodoxin oxidoreductase: nifJ.
Step 4: Enzyme N6-(dihydrolipoyl)lysine => Enzyme N6-(lipoyl)lysine. Enzyme N6-(dihydrolipoyl)lysine + NAD+ <=> Enzyme N6-(lipoyl)lysine + NADH + H+ (R07618, EC 1.8.1.4). Catalysed by dihydrolipoyl dehydrogenase: lpdA.

## Further reactions
3-Methyl-2-oxobutanoic acid <=> L-Valine. L-Valine + 2-Oxoglutarate <=> 3-Methyl-2-oxobutanoic acid + L-Glutamate (R01214, EC 2.6.1.42). Catalysed by branched-chain amino acid aminotransferase: K5K99_07150.
(S)-3-Methyl-2-oxopentanoic acid <=> L-Isoleucine. L-Isoleucine + 2-Oxoglutarate <=> (S)-3-Methyl-2-oxopentanoic acid + L-Glutamate (R02199, EC 2.6.1.42). Catalysed by branched-chain amino acid aminotransferase: K5K99_07150.
L-Aspartate => 4-Phospho-L-aspartate. ATP + L-Aspartate <=> ADP + 4-Phospho-L-aspartate (R00480, EC 2.7.2.4). Catalysed by aspartate kinase: K5K99_13670.
4-Phospho-L-aspartate => L-Aspartate 4-semialdehyde. L-Aspartate 4-semialdehyde + Orthophosphate + NADP+ <=> 4-Phospho-L-aspartate + NADPH + H+ (R02291, EC 1.2.1.11). Catalysed by aspartate-semialdehyde dehydrogenase: K5K99_00420.
2-Oxoglutarate <=> L-Glutamate. L-Alanine + 2-Oxoglutarate <=> Pyruvate + L-Glutamate (R00258, EC 2.6.1.2). Catalysed by alanine-synthesizing transaminase: K5K99_13880.
2-Oxoglutarate => Succinyl-CoA. 2-Oxoglutarate + CoA + NAD+ <=> Succinyl-CoA + CO2 + NADH + H+ (R08549, EC 1.2.1.105). Catalysed by dihydrolipoyl dehydrogenase: lpdA.
2-Oxoadipate => Glutaryl-CoA. 2-Oxoadipate + CoA + NAD+ <=> Glutaryl-CoA + CO2 + NADH + H+ (R01933, EC 1.2.1.-). Catalysed by dihydrolipoyl dehydrogenase: lpdA.
3-Methyl-2-oxobutanoic acid => 2-Methylpropanoyl-CoA. 3-Methyl-2-oxobutanoic acid + CoA + NAD+ <=> 2-Methylpropanoyl-CoA + CO2 + NADH + H+ (R01210, EC 1.2.1.25). Catalysed by 2-oxoisovalerate dehydrogenase E1 component subunit alpha: K5K99_11290; 2-oxoisovalerate dehydrogenase E1 component subunit beta: K5K99_11285; dihydrolipoyl dehydrogenase: lpdA; 2-oxoisovalerate dehydrogenase E2 component (dihydrolipoyl transacylase): K5K99_11280.
2-Oxobutanoate <=> (S)-2-Aminobutanoate. (S)-2-Aminobutanoate + 2-Oxoglutarate <=> 2-Oxobutanoate + L-Glutamate (R10991, EC 2.6.1.42). Catalysed by branched-chain amino acid aminotransferase: K5K99_07150.
(S)-3-Methyl-2-oxopentanoic acid => (S)-2-Methylbutanoyl-CoA. (S)-3-Methyl-2-oxopentanoic acid + CoA + NAD+ <=> (S)-2-Methylbutanoyl-CoA + CO2 + NADH + H+ (R03171, EC 1.2.1.25). Catalysed by 2-oxoisovalerate dehydrogenase E1 component subunit alpha: K5K99_11290; 2-oxoisovalerate dehydrogenase E1 component subunit beta: K5K99_11285; dihydrolipoyl dehydrogenase: lpdA; 2-oxoisovalerate dehydrogenase E2 component (dihydrolipoyl transacylase): K5K99_11280.
4-Methyl-2-oxopentanoate <=> L-Leucine. L-Leucine + 2-Oxoglutarate <=> 4-Methyl-2-oxopentanoate + L-Glutamate (R01090, EC 2.6.1.42). Catalysed by branched-chain amino acid aminotransferase: K5K99_07150.
4-Methyl-2-oxopentanoate => 3-Methylbutanoyl-CoA. 4-Methyl-2-oxopentanoate + CoA + NAD+ <=> 3-Methylbutanoyl-CoA + CO2 + NADH + H+ (R01651, EC 1.2.1.25). Catalysed by 2-oxoisovalerate dehydrogenase E1 component subunit alpha: K5K99_11290; 2-oxoisovalerate dehydrogenase E1 component subunit beta: K5K99_11285; dihydrolipoyl dehydrogenase: lpdA; 2-oxoisovalerate dehydrogenase E2 component (dihydrolipoyl transacylase): K5K99_11280.
Links 2-Oxo-5-methylthiopentanoic acid and Homomethionine. 2-Oxo-5-methylthiopentanoic acid + L-Amino acid <=> Homomethionine + 2-Oxo acid (R08622, EC 2.6.1.-). Catalysed by branched-chain amino acid aminotransferase: K5K99_07150.
Links 2-Oxo-6-methylthiohexanoic acid and Dihomomethionine. 2-Oxo-6-methylthiohexanoic acid + L-Amino acid <=> Dihomomethionine + 2-Oxo acid (R08626, EC 2.6.1.-). Catalysed by branched-chain amino acid aminotransferase: K5K99_07150.

## Modules complete in this genome
Pyruvate oxidation, pyruvate => acetyl-CoA (M00307)
